Cardiolipin Biosynthesis CL(12:0/i-12:0/19:0/i-21:0) (SMP0267180)

Organism: Mus musculus
Category: Metabolite Pathway / Metabolic

Summary:
Cardiolipin (CL) is an important component of the inner mitochondrial membrane where it constitutes about 20% of the total lipid composition. It is essential for the optimal function of numerous enzymes that are involved in mitochondrial energy metabolism (Wikipedia). Cardiolipin biosynthesis occurs mainly in the mitochondria, but there also exists an alternative synthesis route for CDP-diacylglycerol that takes place in the endoplasmic reticulum. This second route may supplement this pathway. All membrane-localized enzymes are coloured dark green in the image. First, dihydroxyacetone phosphate (or glycerone phosphate) from glycolysis is used by the cytosolic enzyme glycerol-3-phosphate dehydrogenase [NAD(+)] to synthesize sn-glycerol 3-phosphate. Second, the mitochondrial outer membrane enzyme glycerol-3-phosphate acyltransferase esterifies an acyl-group to the sn-1 position of sn-glycerol 3-phosphate to form 1-acyl-sn-glycerol 3-phosphate (lysophosphatidic acid or LPA). Third, the enzyme 1-acyl-sn-glycerol-3-phosphate acyltransferase converts LPA into phosphatidic acid (PA or 1,2-diacyl-sn-glycerol 3-phosphate) by esterifying an acyl-group to the sn-2 position of the glycerol backbone. PA is then transferred to the inner mitochondrial membrane to continue cardiolipin synthesis. Fourth, magnesium-dependent phosphatidate cytidylyltransferase catalyzes the conversion of PA into CDP-diacylglycerol. Fifth, CDP-diacylglycerol--glycerol-3-phosphate 3-phosphatidyltransferase synthesizes phosphatidylglycerophosphate (PGP). Sixth, phosphatidylglycerophosphatase and protein-tyrosine phosphatase dephosphorylates PGP to form phosphatidylglycerol (PG). Last, cardiolipin synthase catalyzes the synthesis of cardiolipin by transferring a phosphatidyl group from a second CDP-diacylglycerol to PG. It requires a divalent metal cation cofactor.

References:
PMID 3027100, PMID 3755721, PMID 3015943, PMID 1721057, PMID 16682971, PMID 16141072